One subsystem of Lactobacillus animalis strain P38 (Tjmoutinho/Lactobacillus), a genome-scale metabolic model of Ligilactobacillus animalis: 14 reactions and 15 genes.
The model file names no subsystems; reactions are grouped by the subsystem or pathway that their identifiers have in BiGG, VMH, KEGG or MetaCyc, so a group may be only a fragment of its pathway.

reaction | equation | compartment | EC | gene rule | PMID
CDP-3,6-dideoxy-D-glucose 2-epimerase | CDPparatose <-> CDPtyvelose | cytosol | 5.1.3.10 | 1605_._14_._peg_._27 | -
N-Acetyl-D-glucosamine 1-phosphate 1,6-phosphomutase | N-Acetyl-D-glucosamine 6-phosphate <-> N-Acetyl-D-glucosamine1-phosphate | cytosol | 5.4.2.3 | 1605_._14_._peg_._1251 | -
UTP:N-acetyl-alpha-D-glucosamine-1-phosphate uridylyltransferase | UTP + N-Acetyl-D-glucosamine1-phosphate <-> PPi + UDP-N-acetylglucosamine | cytosol | 2.7.7.23 | (1605_._14_._peg_._1756 and 1605_._14_._peg_._1756) or 1605_._14_._peg_._623 | -
UDP-N-acetyl-D-glucosamine 2-epimerase | H2O + UDP-N-acetylglucosamine -> UDP + N-Acetyl-D-mannosamine | cytosol | 3.2.1.183, 5.1.3.14 | 1605_._14_._peg_._27 | -
UDP-N-acetyl-D-glucosamine 4-epimerase | UDP-N-acetylglucosamine <-> UDP-N-acetyl-D-galactosamine | cytosol | 5.1.3.2, 5.1.3.7 | 1605_._14_._peg_._264 | -
UDP-N-acetyl-D-glucosamine 2-epimerase | UDP-N-acetylglucosamine <-> UDP-N-acetyl-D-mannosamine | cytosol | 5.1.3.14 | 1605_._14_._peg_._27 | -
Phosphoenolpyruvate:UDP-N-acetyl-D-glucosamine 1-carboxyvinyl-transferase | UDP-N-acetylglucosamine + Phosphoenolpyruvate <-> Phosphate + UDP-N-acetylglucosamine enolpyruvate | cytosol | 2.5.1.7 | 1605_._14_._peg_._1560 or 1605_._14_._peg_._734 | -
UDP-N-acetylmuramate:NADP+ oxidoreductase | NADP + UDP-MurNAc <-> NADPH + H+ + UDP-N-acetylglucosamine enolpyruvate | cytosol | 1.1.1.158, 1.3.1.98 | 1605_._14_._peg_._630 | -
N-Acetyl-D-glucosamine-6-phosphate amidohydrolase | H2O + N-Acetyl-D-glucosamine 6-phosphate <-> Acetate + D-Glucosamine phosphate | cytosol | 3.5.1.25 | 1605_._14_._peg_._1627 or 1605_._14_._peg_._1673 | -
D-glucosamine-6-phosphate aminohydrolase (ketol isomerizing) | H2O + D-Glucosamine phosphate -> NH3 + D-fructose-6-phosphate | cytosol | 3.5.99.6 | 1605_._14_._peg_._280 | -
D-Glucosamine 1-phosphate 1,6-phosphomutase | D-Glucosamine1-phosphate <-> D-Glucosamine phosphate | cytosol | 5.4.2.10 | 1605_._14_._peg_._1408 or 1605_._14_._peg_._626 | -
N-Acetyl-D-glucosamine 6-phosphate 2-epimerase | N-Acetyl-D-glucosamine 6-phosphate <-> N-Acetylmannosamine 6-phosphate | cytosol | 5.1.3.9 | 1605_._14_._peg_._283 | -
Acetyl-CoA:D-glucosamine-1-phosphate N-acetyltransferase | Acetyl-CoA + D-Glucosamine1-phosphate -> CoA + H+ + N-Acetyl-D-glucosamine1-phosphate | cytosol | 2.3.1.157 | 1605_._14_._peg_._1756 and 1605_._14_._peg_._1756 | -
ATP:D-galacturonate 1-phosphotransferase | ATP + D-Galacturonate <-> ADP + H+ + D-Galacturonate 1-phosphate | cytosol | 2.7.1.44 | 1605_._14_._peg_._953 | -

Subsystem: Amino sugar and nucleotide sugar metabolism